Benzoate degradation - Sulfitobacter sp. CB2047
KEGG pathway sulb00362
Organism: Sulfitobacter sp. CB2047 (Prokaryotes > Bacteria > Alphaproteobacteria > Sulfitobacter)
Genes are placed on KEGG's reference pathway by orthology. The organism may not use every step.
Only part of this genome's gene assignments is listed here.
Class: Metabolism > Xenobiotics biodegradation and metabolism

Catechol ortho-cleavage, catechol => 3-oxoadipate (module M00568, partly present)
Step 1: Catechol => cis,cis-Muconate. Reaction R00817.
Step 2: cis,cis-Muconate <=> (S)-5-Oxo-2,5-dihydrofuran-2-acetate (R06989, EC 5.5.1.1). Catalysed by muconate cycloisomerase: IV89_003557.
Step 3: (S)-5-Oxo-2,5-dihydrofuran-2-acetate <=> 2-Oxo-2,3-dihydrofuran-5-acetate. Reaction R06990.
Step 4: 2-Oxo-2,3-dihydrofuran-5-acetate => 3-Oxoadipate. 2-Oxo-2,3-dihydrofuran-5-acetate + H2O <=> 3-Oxoadipate (R02991, EC 3.1.1.24). Catalysed by 3-oxoadipate enol-lactonase: pcaD (IV89_000142), pcaD (IV89_001107).

Further reactions
Cyclohexane-1-carboxylate => trans-4-Hydroxycyclohexanecarboxylate. Cyclohexane-1-carboxylate + 2 Reduced ferredoxin + Oxygen + 2 H+ <=> trans-4-Hydroxycyclohexanecarboxylate + 2 Oxidized ferredoxin + H2O (R13327, EC 1.14.15.40). Catalysed by ferredoxin, 2Fe-2S: IV89_001356.
3-Oxoadipyl-CoA => Succinyl-CoA + Acetyl-CoA. Succinyl-CoA + Acetyl-CoA <=> CoA + 3-Oxoadipyl-CoA (R00829, EC 2.3.1.174). Catalysed by 3-oxoadipyl-CoA thiolase: pcaF (IV89_000154), pcaF (IV89_000479).
3,4-Dihydroxybenzoate => 3-Carboxy-cis,cis-muconate. 3,4-Dihydroxybenzoate + Oxygen <=> 3-Carboxy-cis,cis-muconate (R01631, EC 1.13.11.3). Catalysed by protocatechuate 3,4-dioxygenase, alpha subunit: pcaG (IV89_000144), pcaG (IV89_002451); protocatechuate 3,4-dioxygenase, beta subunit: pcaH (IV89_000145), pcaH (IV89_002450).
3-Carboxy-cis,cis-muconate => 2-Carboxy-2,5-dihydro-5-oxofuran-2-acetate. 2-Carboxy-2,5-dihydro-5-oxofuran-2-acetate <=> 3-Carboxy-cis,cis-muconate (R03307, EC 5.5.1.2). Catalysed by 3-carboxy-cis,cis-muconate cycloisomerase: IV89_001105.
2-Carboxy-2,5-dihydro-5-oxofuran-2-acetate <=> 2-Oxo-2,3-dihydrofuran-5-acetate. 2-Carboxy-2,5-dihydro-5-oxofuran-2-acetate <=> 2-Oxo-2,3-dihydrofuran-5-acetate + CO2 (R03470, EC 4.1.1.44). Catalysed by 4-carboxymuconolactone decarboxylase: IV89_001502.
4-Hydroxybenzoate <=> 3,4-Dihydroxybenzoate. 4-Hydroxybenzoate + Oxygen + NADPH + H+ <=> 3,4-Dihydroxybenzoate + NADP+ + H2O (R01298, EC 1.14.13.2). Catalysed by p-hydroxybenzoate 3-monooxygenase: pobA (IV89_003054).
3-Hydroxypimeloyl-CoA => 3-Oxopimeloyl-CoA. 3-Hydroxypimeloyl-CoA + NAD+ <=> 3-Oxopimeloyl-CoA + NADH + H+ (R05305, EC 1.1.1.35). Catalysed by 3-hydroxyacyl-CoA dehydrogenase / enoyl-CoA hydratase / 3-hydroxybutyryl-CoA epimerase: IV89_001082.
Crotonoyl-CoA => (S)-3-Hydroxybutanoyl-CoA. (S)-3-Hydroxybutanoyl-CoA <=> Crotonoyl-CoA + H2O (R03026, EC 4.2.1.17). Catalysed by 3-hydroxyacyl-CoA dehydrogenase / enoyl-CoA hydratase / 3-hydroxybutyryl-CoA epimerase: IV89_001082.
Benzoate => (1R,6S)-1,6-Dihydroxycyclohexa-2,4-diene-1-carboxylate. Benzoate + NADH + H+ + Oxygen <=> (1R,6S)-1,6-Dihydroxycyclohexa-2,4-diene-1-carboxylate + NAD+ (R05621, EC 1.14.12.10). Catalysed by benzoate/toluate 1,2-dioxygenase subunit alpha: benA (IV89_003558); benzoate/toluate 1,2-dioxygenase subunit beta: benB (IV89_003559); benzoate/toluate 1,2-dioxygenase reductase component: IV89_003560.
Benzoate => (1R,6S)-1,6-Dihydroxycyclohexa-2,4-diene-1-carboxylate. Benzoate + NADPH + H+ + Oxygen <=> (1R,6S)-1,6-Dihydroxycyclohexa-2,4-diene-1-carboxylate + NADP+ (R05622, EC 1.14.12.10). Catalysed by benzoate/toluate 1,2-dioxygenase subunit alpha: benA; benzoate/toluate 1,2-dioxygenase subunit beta: benB; benzoate/toluate 1,2-dioxygenase reductase component: IV89_003560.

Modules complete in this genome
Benzoate degradation, benzoate => catechol / methylbenzoate => methylcatechol (M00551)
